Pathway: Folate biosynthesis - Yersinia ruckeri Big Creek 74 (serotype O2)
KEGG pathway yrb00790
Organism: Yersinia ruckeri Big Creek 74 (serotype O2) (Prokaryotes > Bacteria > Enterobacteria > Yersinia)
Derived from the reference map by orthology, which does not show that the pathway is active here.
Class: Metabolism > Metabolism of cofactors and vitamins

Tetrahydrofolate biosynthesis, GTP => THF (module M00126, complete in this genome)
1. GTP => Formamidopyrimidine nucleoside triphosphate. GTP + H2O <=> Formamidopyrimidine nucleoside triphosphate (R00428, EC 3.5.4.16). Catalysed by GTP cyclohydrolase IA: folE (UGYR_16025).
2. Formamidopyrimidine nucleoside triphosphate => 2,5-Diaminopyrimidine nucleoside triphosphate. Formamidopyrimidine nucleoside triphosphate + H2O <=> 2,5-Diaminopyrimidine nucleoside triphosphate + Formate (R05046, EC 3.5.4.16). Catalysed by GTP cyclohydrolase IA: folE.
3. 2,5-Diaminopyrimidine nucleoside triphosphate <=> 2,5-Diamino-6-(5'-triphosphoryl-3',4'-trihydroxy-2'-oxopentyl)-amino-4-oxopyrimidine (R05048, EC 3.5.4.16). Catalysed by GTP cyclohydrolase IA: folE.
4. 2,5-Diamino-6-(5'-triphosphoryl-3',4'-trihydroxy-2'-oxopentyl)-amino-4-oxopyrimidine => 7,8-Dihydroneopterin 3'-triphosphate. 7,8-Dihydroneopterin 3'-triphosphate + H2O <=> 2,5-Diamino-6-(5'-triphosphoryl-3',4'-trihydroxy-2'-oxopentyl)-amino-4-oxopyrimidine (R04639, EC 3.5.4.16). Catalysed by GTP cyclohydrolase IA: folE.
5. 7,8-Dihydroneopterin 3'-triphosphate => Dihydroneopterin phosphate. 7,8-Dihydroneopterin 3'-triphosphate + H2O <=> Dihydroneopterin phosphate + Diphosphate (R04638, EC 3.6.1.67). Catalysed by dihydroneopterin triphosphate diphosphatase: nudB (UGYR_00975).
6. Dihydroneopterin phosphate => 7,8-Dihydroneopterin. Reaction R04621. No gene is listed for this step.
7. 7,8-Dihydroneopterin => 6-(Hydroxymethyl)-7,8-dihydropterin. 7,8-Dihydroneopterin <=> Glycolaldehyde + 6-(Hydroxymethyl)-7,8-dihydropterin (R03504, EC 4.1.2.25). Catalysed by 7,8-dihydroneopterin aldolase/epimerase/oxygenase: folB (UGYR_07710).
8. 6-(Hydroxymethyl)-7,8-dihydropterin => 6-Hydroxymethyl-7,8-dihydropterin diphosphate. ATP + 6-(Hydroxymethyl)-7,8-dihydropterin <=> AMP + 6-Hydroxymethyl-7,8-dihydropterin diphosphate (R03503, EC 2.7.6.3). Catalysed by 2-amino-4-hydroxy-6-hydroxymethyldihydropteridine diphosphokinase: UGYR_13375.
9. From the product of step 7: 6-(Hydroxymethyl)-7,8-dihydropterin => Dihydropteroate. 6-(Hydroxymethyl)-7,8-dihydropterin + 4-Aminobenzoate <=> Dihydropteroate + H2O (R03066, EC 2.5.1.15). Catalysed by dihydropteroate synthase: folP (UGYR_12030).
10. From the product of step 8: 6-Hydroxymethyl-7,8-dihydropterin diphosphate => Dihydropteroate. 6-Hydroxymethyl-7,8-dihydropterin diphosphate + 4-Aminobenzoate <=> Diphosphate + Dihydropteroate (R03067, EC 2.5.1.15). Catalysed by dihydropteroate synthase: folP.
11. Dihydropteroate => Dihydrofolate. ATP + Dihydropteroate + L-Glutamate <=> ADP + Orthophosphate + Dihydrofolate (R02237, EC 6.3.2.12, 6.3.2.17). Catalysed by dihydrofolate synthase / folylpolyglutamate synthase: UGYR_04940.
12. Dihydrofolate <=> Tetrahydrofolate. Tetrahydrofolate + NAD+ <=> Dihydrofolate + NADH + H+ (R00936, EC 1.5.1.3). Catalysed by dihydrofolate reductase: folA (UGYR_12970). Alternatively: Tetrahydrofolate + NADP+ <=> Dihydrofolate + NADPH + H+ (R00939, EC 1.5.1.3). Catalysed by dihydrofolate reductase: folA.

PreQ1 biosynthesis, GTP => 7-Aminomethyl-7-deazaguanine (module M00988, complete in this genome)
1. GTP => Formamidopyrimidine nucleoside triphosphate. Reaction R00428 (folE), as in step 1 of module M00126.
2. Formamidopyrimidine nucleoside triphosphate => 2,5-Diaminopyrimidine nucleoside triphosphate. Reaction R05046 (folE), as in step 2 of module M00126.
3. 2,5-Diaminopyrimidine nucleoside triphosphate => 2,5-Diamino-6-(5'-triphosphoryl-3',4'-trihydroxy-2'-oxopentyl)-amino-4-oxopyrimidine. Reaction R05048 (folE), as in step 3 of module M00126.
4. 2,5-Diamino-6-(5'-triphosphoryl-3',4'-trihydroxy-2'-oxopentyl)-amino-4-oxopyrimidine => 7,8-Dihydroneopterin 3'-triphosphate. Reaction R04639 (folE), as in step 4 of module M00126.
5. 7,8-Dihydroneopterin 3'-triphosphate => 6-Carboxy-5,6,7,8-tetrahydropterin. 7,8-Dihydroneopterin 3'-triphosphate + H2O <=> 6-Carboxy-5,6,7,8-tetrahydropterin + Acetaldehyde + Triphosphate (R09959, EC 4.1.2.50). Catalysed by 6-pyruvoyltetrahydropterin/6-carboxytetrahydropterin synthase: UGYR_13490.
6. 6-Carboxy-5,6,7,8-tetrahydropterin => 7-Carboxy-7-carbaguanine. 6-Carboxy-5,6,7,8-tetrahydropterin <=> 7-Carboxy-7-carbaguanine + Ammonia (R10002, EC 4.3.99.3). Catalysed by 7-carboxy-7-deazaguanine synthase: UGYR_13485.
7. 7-Carboxy-7-carbaguanine => 7-Cyano-7-carbaguanine. 2 ATP + Ammonia + 7-Carboxy-7-carbaguanine <=> 2 AMP + 2 Diphosphate + 7-Cyano-7-carbaguanine (R09978, EC 6.3.4.20). Catalysed by 7-cyano-7-deazaguanine synthase: UGYR_14565.
8. 7-Cyano-7-carbaguanine => 7-Aminomethyl-7-carbaguanine. 7-Aminomethyl-7-carbaguanine + 2 NADP+ <=> 7-Cyano-7-carbaguanine + 2 NADPH + 2 H+ (R07605, EC 1.7.1.13). Catalysed by 7-cyano-7-deazaguanine reductase: queF (UGYR_06750).

Molybdenum cofactor biosynthesis, GTP => molybdenum cofactor (module M00880, complete in this genome)
1. GTP => (8S)-3',8-Cyclo-7,8-dihydroguanosine 5'-triphosphate. GTP + S-Adenosyl-L-methionine + Reduced acceptor <=> (8S)-3',8-Cyclo-7,8-dihydroguanosine 5'-triphosphate + 5'-Deoxyadenosine + L-Methionine + Acceptor (R09394, EC 4.1.99.22). Catalysed by GTP 3',8-cyclase: moaA (UGYR_15750).
2. (8S)-3',8-Cyclo-7,8-dihydroguanosine 5'-triphosphate => Precursor Z. (8S)-3',8-Cyclo-7,8-dihydroguanosine 5'-triphosphate + H2O <=> Precursor Z + Diphosphate (R11372, EC 4.6.1.17). Catalysed by cyclic pyranopterin monophosphate synthase: moaC (UGYR_15755).
3. Precursor Z => Molybdopterin. Precursor Z + 2 Thiocarboxy-[sulfur-carrier protein] <=> Molybdopterin + 2 Sulfur-carrier protein (R09395, EC 2.8.1.12). Catalysed by molybdopterin synthase catalytic subunit: moaE (UGYR_15765).
4. Molybdopterin => Adenylated molybdopterin. ATP + Molybdopterin <=> Diphosphate + Adenylated molybdopterin (R09726, EC 2.7.7.75). Catalysed by molybdopterin adenylyltransferase: mogA (UGYR_12870).
5. Adenylated molybdopterin => Molybdoenzyme molybdenum cofactor. Adenylated molybdopterin + Molybdate <=> Molybdoenzyme molybdenum cofactor + AMP + H2O (R09735, EC 2.10.1.1). Catalysed by molybdopterin molybdotransferase: UGYR_15995.

Further reactions
* GTP => 2,5-Diamino-6-(5-phospho-D-ribosylamino)pyrimidin-4(3H)-one. GTP + 4 H2O <=> Formate + 2,5-Diamino-6-(5-phospho-D-ribosylamino)pyrimidin-4(3H)-one + 2 Orthophosphate (R00425, EC 3.5.4.25). Catalysed by GTP cyclohydrolase II: ribA (UGYR_01580).
* 7,8-Dihydroneopterin 3'-triphosphate => 6-Pyruvoyltetrahydropterin. 7,8-Dihydroneopterin 3'-triphosphate <=> 6-Pyruvoyltetrahydropterin + Triphosphate (R04286, EC 4.2.3.12). Catalysed by 6-pyruvoyltetrahydropterin/6-carboxytetrahydropterin synthase: UGYR_13490.
* 7,8-Dihydroneopterin => 7,8-Dihydroxanthopterin. 7,8-Dihydroneopterin + Oxygen <=> 7,8-Dihydroxanthopterin + Formate + Glycolaldehyde (R11037, EC 1.13.11.81). Catalysed by 7,8-dihydroneopterin aldolase/epimerase/oxygenase: folB.
* 7,8-Dihydroneopterin <=> 7,8-Dihydromonapterin (R11073, EC 5.1.99.8). Catalysed by 7,8-dihydroneopterin aldolase/epimerase/oxygenase: folB.
* Dihydrofolate <=> Folate. Dihydrofolate + NAD+ <=> Folate + NADH + H+ (R02235, EC 1.5.1.3). Catalysed by dihydrofolate reductase: folA.
* Folate => Tetrahydrofolate. Tetrahydrofolate + 2 NAD+ <=> Folate + 2 NADH + 2 H+ (R00937, EC 1.5.1.3). Catalysed by dihydrofolate reductase: folA.
* Tetrahydrofolate <=> THF-L-glutamate. ATP + Tetrahydrofolate + L-Glutamate <=> ADP + Orthophosphate + THF-L-glutamate (R00942, EC 6.3.2.17). Catalysed by dihydrofolate synthase / folylpolyglutamate synthase: UGYR_04940.
* Folate => Tetrahydrofolate. Tetrahydrofolate + 2 NADP+ <=> Folate + 2 NADPH + 2 H+ (R00940, EC 1.5.1.3). Catalysed by dihydrofolate reductase: folA.
* Dihydrofolate <=> Folate. Dihydrofolate + NADP+ <=> Folate + NADPH + H+ (R02236, EC 1.5.1.3). Catalysed by dihydrofolate reductase: folA.
* 7,8-Dihydrobiopterin => Tetrahydrobiopterin. Tetrahydrobiopterin + NADP+ <=> 7,8-Dihydrobiopterin + NADPH + H+ (R11765, EC 1.5.1.3). Catalysed by dihydrofolate reductase: folA.
* Molybdoenzyme molybdenum cofactor => Guanylyl molybdenum cofactor. Molybdoenzyme molybdenum cofactor + GTP <=> Guanylyl molybdenum cofactor + Diphosphate (R11581, EC 2.7.7.77). Catalysed by molybdenum cofactor guanylyltransferase: mobA (UGYR_10105).
* Chorismate => 4-Amino-4-deoxychorismate. Chorismate + L-Glutamine <=> 4-Amino-4-deoxychorismate + L-Glutamate (R01716, EC 2.6.1.85). Catalysed by para-aminobenzoate synthetase component II: UGYR_11160; para-aminobenzoate synthetase component I: pabB (UGYR_03015).
* 4-Amino-4-deoxychorismate => 4-Aminobenzoate. 4-Amino-4-deoxychorismate <=> 4-Aminobenzoate + Pyruvate (R05553, EC 4.1.3.38). Catalysed by 4-amino-4-deoxychorismate lyase: UGYR_00290.
* THF-polyglutamate <=> THF-polyglutamate. ATP + THF-polyglutamate(n) + L-Glutamate <=> ADP + Orthophosphate + THF-polyglutamate(n+1) (R04241, EC 6.3.2.17). Catalysed by dihydrofolate synthase / folylpolyglutamate synthase: UGYR_04940.

Modules complete in this genome
* Tetrahydrofolate biosynthesis, GTP => THF (M00126)
* Molybdenum cofactor biosynthesis, GTP => molybdenum cofactor (M00880)
* PreQ1 biosynthesis, GTP => 7-Aminomethyl-7-deazaguanine (M00988)
